Cardiolipin Biosynthesis CL(16:1(9Z)/16:1(9Z)/22:6(4Z,7Z,10Z,13Z,16Z,19Z)/20:5(5Z,8Z,11Z,14Z,17Z)) (SMP0209840)

Organism: Homo sapiens
Category: Metabolite Pathway / Metabolic

Description
Cardiolipin (CL) is an important component of the inner mitochondrial membrane where it constitutes about 20% of the total lipid composition. It is essential for the optimal function of numerous enzymes that are involved in mitochondrial energy metabolism (Wikipedia). Cardiolipin biosynthesis occurs mainly in the mitochondria, but there also exists an alternative synthesis route for CDP-diacylglycerol that takes place in the endoplasmic reticulum. This second route may supplement this pathway. All membrane-localized enzymes are coloured dark green in the image. First, dihydroxyacetone phosphate (or glycerone phosphate) from glycolysis is used by the cytosolic enzyme glycerol-3-phosphate dehydrogenase [NAD(+)] to synthesize sn-glycerol 3-phosphate. Second, the mitochondrial outer membrane enzyme glycerol-3-phosphate acyltransferase esterifies an acyl-group to the sn-1 position of sn-glycerol 3-phosphate to form 1-acyl-sn-glycerol 3-phosphate (lysophosphatidic acid or LPA). Third, the enzyme 1-acyl-sn-glycerol-3-phosphate acyltransferase converts LPA into phosphatidic acid (PA or 1,2-diacyl-sn-glycerol 3-phosphate) by esterifying an acyl-group to the sn-2 position of the glycerol backbone. PA is then transferred to the inner mitochondrial membrane to continue cardiolipin synthesis. Fourth, magnesium-dependent phosphatidate cytidylyltransferase catalyzes the conversion of PA into CDP-diacylglycerol. Fifth, CDP-diacylglycerol--glycerol-3-phosphate 3-phosphatidyltransferase synthesizes phosphatidylglycerophosphate (PGP). Sixth, phosphatidylglycerophosphatase and protein-tyrosine phosphatase dephosphorylates PGP to form phosphatidylglycerol (PG). Last, cardiolipin synthase catalyzes the synthesis of cardiolipin by transferring a phosphatidyl group from a second CDP-diacylglycerol to PG. It requires a divalent metal cation cofactor.

References
PMID 16678169, PMID 21173190, PMID 22409430, PMID 18238778, PMID 16460752, PMID 24549054, PMID 7772607, PMID 14702039, PMID 17974005